Cardiolipin Biosynthesis CL(18:2(9Z,11Z)/16:0/18:2(9Z,12Z)/20:4(5Z,8Z,11Z,14Z)) (SMP0656223)

Organism: Rattus norvegicus
Category: Metabolite Pathway / Metabolic
Propagated by homology from SMP0216439

Description:
Cardiolipin (CL) is an important component of the inner mitochondrial membrane where it constitutes about 20% of the total lipid composition. It is essential for the optimal function of numerous enzymes that are involved in mitochondrial energy metabolism (Wikipedia). Cardiolipin biosynthesis occurs mainly in the mitochondria, but there also exists an alternative synthesis route for CDP-diacylglycerol that takes place in the endoplasmic reticulum. This second route may supplement this pathway. All membrane-localized enzymes are coloured dark green in the image. First, dihydroxyacetone phosphate (or glycerone phosphate) from glycolysis is used by the cytosolic enzyme glycerol-3-phosphate dehydrogenase [NAD(+)] to synthesize sn-glycerol 3-phosphate. Second, the mitochondrial outer membrane enzyme glycerol-3-phosphate acyltransferase esterifies an acyl-group to the sn-1 position of sn-glycerol 3-phosphate to form 1-acyl-sn-glycerol 3-phosphate (lysophosphatidic acid or LPA). Third, the enzyme 1-acyl-sn-glycerol-3-phosphate acyltransferase converts LPA into phosphatidic acid (PA or 1,2-diacyl-sn-glycerol 3-phosphate) by esterifying an acyl-group to the sn-2 position of the glycerol backbone. PA is then transferred to the inner mitochondrial membrane to continue cardiolipin synthesis. Fourth, magnesium-dependent phosphatidate cytidylyltransferase catalyzes the conversion of PA into CDP-diacylglycerol. Fifth, CDP-diacylglycerol--glycerol-3-phosphate 3-phosphatidyltransferase synthesizes phosphatidylglycerophosphate (PGP). Sixth, phosphatidylglycerophosphatase and protein-tyrosine phosphatase dephosphorylates PGP to form phosphatidylglycerol (PG). Last, cardiolipin synthase catalyzes the synthesis of cardiolipin by transferring a phosphatidyl group from a second CDP-diacylglycerol to PG. It requires a divalent metal cation cofactor.

References:
PMID 15057822, PMID 22673903, PMID 15489334, PMID 15632090